Chondroitin / heparan sulfate biosynthesis in Homo sapiens
Subsystem of blankName (saracardoso/Metabolic_Models), a genome-scale metabolic model of Homo sapiens. It holds 45 reactions and 44 genes.

- [protein]-L-serine + UDP-xylose -> H+ + UDP + Xyl-L-Ser-[protein] in the endoplasmic reticulum. MAR07200 (EC 2.4.2.26), encoded by XYLT2 or XYLT1.
- UDP-galactose + Xyl-L-Ser-[protein] -> Gal-Xyl-L-Ser-[protein] + H+ + UDP in the Golgi apparatus. MAR07202 (EC 2.4.1.133), encoded by B4GALT7.
- Gal-Xyl-L-Ser-[protein] + UDP-galactose -> Gal2-Xyl-L-Ser-[protein] + H+ + UDP in the Golgi apparatus. MAR07203 (EC 2.4.1.134), encoded by B3GALT6.
- Gal2-Xyl-L-Ser-[protein] + UDP-glucuronate -> 3-beta-D-glucuronosyl-3-beta-D-galactosyl-4-beta-D-galactosyl-O-beta-D-xylosylprotein + H+ + UDP in the Golgi apparatus. MAR07205 (EC 2.4.1.135), encoded by B3GAT1 or B3GAT2 or B3GAT3.
- 3-beta-D-glucuronosyl-3-beta-D-galactosyl-4-beta-D-galactosyl-O-beta-D-xylosylprotein + UDP-N-acetyl-D-galactosamine -> chondroitin sulfate precursor (GalNAc-GlcA-(Gal)2-Xyl-L-Ser (protein)) + H+ + UDP in the Golgi apparatus. MAR07206 (EC 2.4.1.174), encoded by CSGALNACT1 or CSGALNACT2.
- chondroitin sulfate precursor (GalNAc-GlcA-(Gal)2-Xyl-L-Ser (protein)) + 2 PAPS -> chondroitin sulfate A (GalNAc4S-GlcA), B (IdoA2S-GalNAc4S), and E (GalNAc4,6diS-GlcA), precursor 1 + 2 H+ + 2 PAP in the Golgi apparatus. MAR07491 (EC 2.8.2.5, 2.8.2.35), encoded by CHST12 or CHST14 or CHST11 or CHST13. Closed in the default model.
- chondroitin sulfate A (GalNAc4S-GlcA), B (IdoA2S-GalNAc4S), and E (GalNAc4,6diS-GlcA), precursor 1 + 2 PAPS -> chondroitin sulfate E (GalNAc4,6diS-GlcA), precursor 2 + 2 H+ + 2 PAP in the Golgi apparatus. MAR07492 (EC 2.8.2.17), encoded by CHST7. Closed in the default model.
- chondroitin sulfate E (GalNAc4,6diS-GlcA), precursor 2 + UDP-glucuronate -> chondroitin sulfate E (GalNAc4,6diS-GlcA), precursor 3 + H+ + UDP in the Golgi apparatus. MAR07493 (EC 2.4.1.175, 2.4.1.226), encoded by CHPF2 or CHPF or CHSY1 or CHSY3. Closed in the default model.
- chondroitin sulfate E (GalNAc4,6diS-GlcA), precursor 3 + UDP-N-acetylglucosamine -> chondroitin sulfate E (GalNAc4,6diS-GlcA), precursor 4 + H+ + UDP in the Golgi apparatus. MAR07494 (EC 2.4.1.226), encoded by CHPF or CHSY1 or CSGALNACT1 or CSGALNACT2 or CHSY3. Closed in the default model.
- chondroitin sulfate E (GalNAc4,6diS-GlcA), precursor 4 + PAPS -> chondroitin sulfate E (GalNAc4,6diS-GlcA), precursor 5a + H+ + PAP in the Golgi apparatus. MAR07551, encoded by CHST12 or CHST14 or CHST11 or CHST13. Closed in the default model.
- chondroitin sulfate E (GalNAc4,6diS-GlcA), precursor 5a + PAPS -> chondroitin sulfate E (GalNAc4,6diS-GlcA) proteoglycan + H+ + PAP in the Golgi apparatus. MAR07553 (EC 2.8.2.17), encoded by CHST7. Closed in the default model.
- chondroitin sulfate E (GalNAc4,6diS-GlcA), precursor 4 + PAPS -> chondroitin sulfate E (GalNAc4,6diS-GlcA), precursor 5b + H+ + PAP in the Golgi apparatus. MAR07552 (EC 2.8.2.17, 2.8.2.33), encoded by CHST3 or CHST7 or CHST15. Closed in the default model.
- chondroitin sulfate E (GalNAc4,6diS-GlcA), precursor 5b + PAPS -> chondroitin sulfate E (GalNAc4,6diS-GlcA) proteoglycan + H+ + PAP in the Golgi apparatus. MAR07554, no gene assigned. PMID 10956661. Closed in the default model.
- chondroitin sulfate A (GalNAc4S-GlcA), B (IdoA2S-GalNAc4S), and E (GalNAc4,6diS-GlcA), precursor 1 + UDP-glucuronate -> chondroitin sulfate A (GalNAc4S-GlcA) and B (IdoA2S-GalNAc4S), precursor 2 + H+ + UDP in the Golgi apparatus. MAR07495 (EC 2.4.1.175, 2.4.1.226), encoded by CHPF2 or CHPF or CHSY1 or CHSY3. Closed in the default model.
- chondroitin sulfate A (GalNAc4S-GlcA) and B (IdoA2S-GalNAc4S), precursor 2 + UDP-N-acetylglucosamine -> chondroitin sulfate A (GalNAc4S-GlcA) and B (IdoA2S-GalNAc4S), precursor 3 + H+ + UDP in the Golgi apparatus. MAR07496 (EC 2.4.1.226), encoded by CHPF or CHSY1 or CSGALNACT1 or CSGALNACT2 or CHSY3. Closed in the default model.
- chondroitin sulfate A (GalNAc4S-GlcA) and B (IdoA2S-GalNAc4S), precursor 3 -> chondroitin sulfate B (IdoA2S-GalNAc4S), precursor 4 in the Golgi apparatus. MAR07497, no gene assigned. Closed in the default model.
- chondroitin sulfate B (IdoA2S-GalNAc4S), precursor 4 + PAPS -> chondroitin sulfate B (IdoA2S-GalNAc4s), precursor 5 + H+ + PAP in the Golgi apparatus. MAR07509 (EC 2.8.2.5, 2.8.2.35), encoded by CHST12 or CHST14 or CHST11 or CHST13. Closed in the default model.
- chondroitin sulfate B (IdoA2S-GalNAc4s), precursor 5 + PAPS -> chondroitin sulfate B - dermatan sulfate (IdoA2S-GalNAc4S) proteoglycan + H+ + PAP in the Golgi apparatus. MAR07510 (EC 5.1.3.19, 2.8.2.-), encoded by DSE or UST. Closed in the default model.
- chondroitin sulfate A (GalNAc4S-GlcA) and B (IdoA2S-GalNAc4S), precursor 3 + PAPS -> chondroitin sulfate A (GalNAc4S-GlcA) proteoglycan + H+ + PAP in the Golgi apparatus. MAR07498, encoded by CHST12 or CHST14 or CHST11 or CHST13. Closed in the default model.
- chondroitin sulfate precursor (GalNAc-GlcA-(Gal)2-Xyl-L-Ser (protein)) + 2 PAPS -> chondroitin sulfate C (GalNAc6S-GlcA) and D (GlcNAc6S-GlcA2S), precursor 1 + 2 H+ + 2 PAP in the Golgi apparatus. MAR07519 (EC 2.8.2.17, 2.8.2.33), encoded by CHST3 or CHST7 or CHST15.
- chondroitin sulfate C (GalNAc6S-GlcA) and D (GlcNAc6S-GlcA2S), precursor 1 + 2 PAPS -> chondroitin sulfate E (GalNAc4,6diS-GlcA), precursor 2 + 2 H+ + 2 PAP in the Golgi apparatus. MAR07490, no gene assigned. Closed in the default model.
- chondroitin sulfate C (GalNAc6S-GlcA) and D (GlcNAc6S-GlcA2S), precursor 1 + UDP-glucuronate -> chondroitin sulfate C (GalNAc6S-GlcA), precursor 2 + H+ + UDP in the Golgi apparatus. MAR07520 (EC 2.4.1.175, 2.4.1.226), encoded by CHPF2 or CHPF or CHSY1 or CHSY3. Closed in the default model.
- chondroitin sulfate C (GalNAc6S-GlcA), precursor 2 + UDP-N-acetylglucosamine -> chondroitin sulfate C (GalNAc6S-GlcA), precursor 3 + H+ + UDP in the Golgi apparatus. MAR07521 (EC 2.4.1.226), encoded by CHPF or CHSY1 or CSGALNACT1 or CSGALNACT2 or CHSY3. Closed in the default model.
- chondroitin sulfate C (GalNAc6S-GlcA), precursor 3 + PAPS -> chondroitin sulfate C (GalNAc6S-GlcA) proteoglycan + H+ + PAP in the Golgi apparatus. MAR07522 (EC 2.8.2.17, 2.8.2.33), encoded by CHST3 or CHST7 or CHST15. Closed in the default model.
- chondroitin sulfate C (GalNAc6S-GlcA) and D (GlcNAc6S-GlcA2S), precursor 1 + PAPS -> chondroitin sulfate D (GlcNAc6S-GlcA2S) precursor 2 + H+ + PAP in the Golgi apparatus. MAR07534 (EC 2.8.2.-), encoded by UST.
- chondroitin sulfate D (GlcNAc6S-GlcA2S) precursor 2 + UDP-glucuronate -> chondroitin sulfate D (GlcNAc6S-GlcA2S), precursor 3 + H+ + UDP in the Golgi apparatus. MAR07535 (EC 2.4.1.175, 2.4.1.226), encoded by CHPF2 or CHPF or CHSY1 or CHSY3.
- chondroitin sulfate D (GlcNAc6S-GlcA2S), precursor 3 + UDP-N-acetylglucosamine -> chondroitin sulfate D (GlcNAc6S-GlcA2S), precursor 4 + H+ + UDP in the Golgi apparatus. MAR07536 (EC 2.4.1.226), encoded by CHPF or CHSY1 or CSGALNACT1 or CSGALNACT2 or CHSY3.
- chondroitin sulfate D (GlcNAc6S-GlcA2S), precursor 4 + PAPS -> chondroitin sulfate D (GlcNAc6S-GlcA2S), precursor 5 + H+ + PAP in the Golgi apparatus. MAR07537 (EC 2.8.2.17, 2.8.2.33), encoded by CHST3 or CHST7 or CHST15.
- chondroitin sulfate D (GlcNAc6S-GlcA2S), precursor 5 + PAPS -> chondroitin sulfate D (GlcNAc6S-GlcA2S) proteoglycan + H+ + PAP in the Golgi apparatus. MAR07538 (EC 2.8.2.-), encoded by UST.
- 3-beta-D-glucuronosyl-3-beta-D-galactosyl-4-beta-D-galactosyl-O-beta-D-xylosylprotein + UDP-N-acetylglucosamine -> H+ + heparan sulfate, precursor 1 + UDP in the Golgi apparatus. MAR07207 (EC 2.4.1.223), encoded by EXTL3 or EXTL2.
- heparan sulfate, precursor 1 + UDP-glucuronate -> H+ + heparan sulfate, precursor 2 + UDP in the Golgi apparatus. MAR07208 (EC 2.4.1.224, 2.4.1.225), encoded by EXT2 and EXT1.
- heparan sulfate, precursor 2 + UDP-N-acetylglucosamine -> H+ + heparan sulfate, precursor 3 + UDP in the Golgi apparatus. MAR07209 (EC 2.4.1.223, 2.4.1.224, 2.4.1.225), encoded by (EXT2 and EXT1) or EXTL3 or EXTL1.
- heparan sulfate, precursor 3 + UDP-glucuronate -> H+ + heparan sulfate, precursor 4 + UDP in the Golgi apparatus. MAR07210 (EC 2.4.1.224, 2.4.1.225), encoded by EXT2 and EXT1.
- heparan sulfate, precursor 4 + UDP-N-acetylglucosamine -> H+ + heparan sulfate, precursor 5 + UDP in the Golgi apparatus. MAR07211 (EC 2.4.1.223, 2.4.1.224, 2.4.1.225), encoded by (EXT2 and EXT1) or EXTL3 or EXTL1.
- heparan sulfate, precursor 5 + UDP-glucuronate -> H+ + heparan sulfate, precursor 6 + UDP in the Golgi apparatus. MAR07212 (EC 2.4.1.224, 2.4.1.225), encoded by EXT2 and EXT1.
- heparan sulfate, precursor 6 + UDP-N-acetylglucosamine -> H+ + heparan sulfate, precursor 7 + UDP in the Golgi apparatus. MAR07213 (EC 2.4.1.223, 2.4.1.224, 2.4.1.225), encoded by (EXT2 and EXT1) or EXTL3 or EXTL1.
- heparan sulfate, precursor 7 + UDP-glucuronate -> H+ + heparan sulfate, precursor 8 + UDP in the Golgi apparatus. MAR07214 (EC 2.4.1.224, 2.4.1.225), encoded by EXT2 and EXT1.
- heparan sulfate, precursor 8 + UDP-N-acetylglucosamine -> H+ + heparan sulfate, precursor 9 + UDP in the Golgi apparatus. MAR07215 (EC 2.4.1.223, 2.4.1.224, 2.4.1.225), encoded by (EXT2 and EXT1) or EXTL3 or EXTL1.
- 4 H2O + heparan sulfate, precursor 9 + 4 PAPS -> 4 acetate + 4 H+ + heparan sulfate, precursor 10 + 4 PAP in the Golgi apparatus. MAR07216 (EC 2.8.2.8), encoded by NDST1 or NDST4 or NDST3 or NDST2 or ENSG00000272916.
- heparan sulfate, precursor 10 -> heparan sulfate, precursor 11 in the Golgi apparatus. MAR07217 (EC 5.1.3.17), encoded by GLCE.
- heparan sulfate, precursor 11 + 2 PAPS -> 2 H+ + heparan sulfate, precursor 12 + 2 PAP in the Golgi apparatus. MAR07218 (EC 2.8.2.-), encoded by HS2ST1.
- heparan sulfate, precursor 12 + 3 PAPS -> 3 H+ + heparan sulfate, precursor 13 + 3 PAP in the Golgi apparatus. MAR07219 (EC 2.8.2.-), encoded by HS6ST1 or HS6ST2 or HS6ST3.
- heparan sulfate, precursor 13 + PAPS -> H+ + heparan sulfate, precursor 14 + PAP in the Golgi apparatus. MAR07220 (EC 2.8.2.23), encoded by HS3ST1 or HS3ST4 or HS3ST5.
- heparan sulfate, precursor 14 + PAPS -> H+ + heparan sulfate, precursor 15 + PAP in the Golgi apparatus. MAR07221 (EC 2.8.2.23, 2.8.2.29), encoded by HS3ST2 or HS3ST4 or HS3ST5.
- heparan sulfate, precursor 15 + PAPS -> H+ + heparan sulfate proteoglycan + PAP in the Golgi apparatus. MAR07222 (EC 2.8.2.23, 2.8.2.30), encoded by HS3ST1 or HS3ST3B1 or HS3ST3A1 or HS3ST6 or HS3ST4 or HS3ST5.

Genes: XYLT2, XYLT1, B4GALT7, B3GALT6, B3GAT1, B3GAT2, B3GAT3, CSGALNACT1, CSGALNACT2, EXTL3, EXTL2, EXT2, EXT1, EXTL1, NDST1, NDST4, NDST3, NDST2, ENSG00000272916, GLCE, HS2ST1, HS6ST1, HS6ST2, HS6ST3, HS3ST1, HS3ST4, HS3ST5, HS3ST2, HS3ST3B1, HS3ST3A1, HS3ST6, CHST12, CHST14, CHST11, CHST13, CHST7, CHPF2, CHPF, CHSY1, CHSY3, DSE, UST, CHST3, CHST15